AGORA 1.03 Bacillus licheniformis ATCC 14580: Starch and sucrose metabolism
Organism: Bacillus licheniformis ATCC 14580
27 reactions and 18 genes.

1. Alpha-Amylase, Extracellular (Strch1 -> Strch2)
   8 Water + starch, structure 1 (1,6-{7[1,4-Glc], 4[1,4-Glc]}) => 8 D-glucose + starch, structure 2 (1,6-{2[1,4-Glc], [1,4-Glc]})  (extracellular space)

2. Oligo-1, 6-Glucosidase (Strch2 ->Strch3), Extracellular
   Water + starch, structure 2 (1,6-{2[1,4-Glc], [1,4-Glc]}) => D-glucose + Maltose  (extracellular space)

3. Alpha-Amylase, Extracellular (Glygn2 -> Glygn4)
   glycogen, structure 2 (glycogenin-1,6-{7[1,4-Glc], 4[1,4-Glc]}) + 8 Water => 8 D-glucose + glycogen, structure 4 (glycogenin-1,6-{2[1,4-Glc], [1,4-Glc]})  (extracellular space)

4. Oligo-1, 6-Glucosidase (Glygn4 -> Glygn5), Extracellular
   glycogen, structure 4 (glycogenin-1,6-{2[1,4-Glc], [1,4-Glc]}) + Water => D-glucose + glycogen, structure 5 (glycogenin-2[1,4-Glc])  (extracellular space)

5. Glucoamylase, Extracellular (Glygn5 -> Malt)
   glycogen, structure 5 (glycogenin-2[1,4-Glc]) + Water => Tyr-194 of apo-glycogenin protein (primer for glycogen synthesis) + Maltose  (extracellular space)

6. 1,4-beta-D-Glucan glucohydrolase, EC 3.2.1.21, 3.2.1.74
   cellobiose + Water => 2 D-glucose  (cytosol)
   Genes: g.649.peg.4136 or g.649.peg.3629 or g.649.peg.2190 or g.649.peg.3783

7. D Glucose 1 phosphate D glucose 1 phosphate 6 phosphotransferase
   2 D-Glucose 1-phosphate + proton <=> Alpha-D-Glucose 1,6-bisphosphate + D-glucose  (cytosol)
   Genes: g.649.peg.3199

8. beta-glucosidase (methyl-alpha-D-glucoside)
   Water + alpha-Methyl-D-glucoside <=> D-glucose + methanol  (cytosol)
   Genes: g.649.peg.2190 or g.649.peg.3629 or g.649.peg.3783 or g.649.peg.4136

9. beta-glucosidase
   Water + beta-Methylglucoside <=> D-glucose + methanol  (cytosol)
   Genes: g.649.peg.3783 or g.649.peg.3629 or g.649.peg.2190 or g.649.peg.4136

10. Maltose phosphorylase
   Maltose + hydrogenphosphate <=> beta D-Glucose 1-phosphate + D-glucose  (cytosol)
   Genes: unknown gene and g.649.peg.4095

11. alpha,alpha-Trehalose:orthophosphate beta-D-glucosyltransferase
   hydrogenphosphate + Trehalose <=> beta D-Glucose 1-phosphate + D-glucose  (cytosol)
   Genes: g.649.peg.4095 and unknown gene

12. 1,4-beta-D-Glucan glucohydrolase, reversible
   cellobiose + Water <=> 2 beta D-glucose  (cytosol)
   Genes: g.649.peg.4136 or g.649.peg.3783 or g.649.peg.3629 or g.649.peg.2190

13. Maltodextrin glucosidase (dextrin)
   Dextrin + 5 Water => 6 D-glucose  (cytosol)
   Genes: g.649.peg.4039

14. beta-fructofuranosidase, EC 3.2.1.26
   Water + Sucrose 6-phosphate => D-Fructose + D-Glucose 6-phosphate  (cytosol)
   Genes: g.649.peg.3189 or g.649.peg.3651 or g.649.peg.2165

15. glycogen synthase (ADPGlc), EC 2.4.1.21
   ADP alpha-D-glucoside(2-) => ADP + Glycogen + proton  (cytosol)
   Genes: g.649.peg.2656

16. glycogen phosphorylase
   Glycogen + hydrogenphosphate => D-Glucose 1-phosphate  (cytosol)
   Genes: g.649.peg.2897

17. 3 phospho D glyceroyl phosphate alpha D glucose 1 phosphate 6 phosphotransferase
   3-Phospho-D-glyceroyl phosphate + D-Glucose 1-phosphate => 3-Phospho-D-glycerate + Alpha-D-Glucose 1,6-bisphosphate  (cytosol)
   Genes: g.649.peg.2141

18. Isomaltose 6-alpha-D-glucanohydrolase
   Water + Isomaltose, Brachiose => 2 D-glucose  (cytosol)
   Genes: g.649.peg.4039

19. maltose-6-phosphate hydrolase
   Water + Maltose 6-phosphate => D-Glucose 6-phosphate + D-glucose  (cytosol)
   Genes: g.649.peg.4001

20. Maltodextrin glucosidase (maltoheptaose), EC 3.2.1.20
   Water + maltoheptaose => D-glucose + Maltohexaose  (cytosol)
   Genes: g.649.peg.4039

21. Maltodextrin glucosidase (maltohexaose), EC 3.2.1.20
   Water + Maltohexaose => D-glucose + maltopentaose  (cytosol)
   Genes: g.649.peg.4039

22. Maltodextrin glucosidase (maltopentaose), EC 3.2.1.20, 3.2.1.74
   Water + maltopentaose => D-glucose + Maltotetraose  (cytosol)
   Genes: g.649.peg.4039

23. Maltodextrin glucosidase (maltotetraose)
   Water + Maltotetraose => D-glucose + maltotriose  (cytosol)
   Genes: g.649.peg.4039

24. Maltodextrin Glucosidase (Maltotriose), EC 3.2.1.20
   Water + maltotriose => D-glucose + Maltose  (cytosol)
   Genes: g.649.peg.4039

25. Alpha-Glucosidase, EC 3.2.1.20
   Water + Maltose => 2 D-glucose  (cytosol)
   Genes: g.649.peg.4039 or g.649.peg.2937

26. maltose O-acetyltransferase, EC 2.3.1.79
   Acetyl-CoA + Maltose <=> Acetyl-maltose + Coenzyme A  (cytosol)
   Genes: g.649.peg.539 or g.649.peg.1998

27. trehalose-6-phosphate hydrolase, EC 3.2.1.122, 3.2.1.93
   Water + alpha,alpha-Trehalose 6-phosphate => D-Glucose 6-phosphate + D-glucose  (cytosol)
   Genes: g.649.peg.4133